One subsystem of 487.517 (emmamglass/PATHGENN), a genome-scale metabolic model of Neisseria meningitidis: 8 reactions and 12 genes.
The model file names no subsystems; reactions are grouped by the subsystem or pathway that their identifiers have in BiGG, VMH, KEGG or MetaCyc, so a group may be only a fragment of its pathway.
Gene identifiers with a prefix, such as fpla:A4U99_06700, appear to be sequence matches in KEGG and can belong to other species.

- N2 + 16 H2O + 16 ATP + 8 Reducedferredoxin <=> 16 ADP + 16 Phosphate + 2 NH3 + 6 H+ + 8 Oxidizedferredoxin + H2 in the cytosol. reduced ferredoxin:dinitrogen oxidoreductase (ATP-hydrolysing) (EC 1.18.6.1), encoded by fpla:A4U99_06700 or seds:AAY24_16615.
- R-CN + 2 H2O <=> NH3 + Carboxylic acid in the cytosol. Nitrile aminohydrolase (EC 3.5.5.1, 3.5.5.2, 3.5.5.5), encoded by pse:NH8B_1273.
- Carbamate + ATP <=> ADP + Carbamoylphosphate in the cytosol. ATP:carbamate phosphotransferase (EC 2.7.2.2), encoded by nmx:NMA510612_0672 or nmw:NMAA_0293 or haxi:HAALTHF_04080n.
- Ethylnitronate + O2 + H+ + FMNH2 <=> H2O + FMN + Acetaldehyde + Nitrite in the cytosol. ethylnitronate:oxygen 2-oxidoreductase (nitrite-forming) (EC 1.13.12.16), encoded by nmh:NMBH4476_0766.
- 6 Cytochrome c3+ + 2 H2O + NH3 <=> Nitrite + 6 Cytochrome c2+ + 7 H+ in the cytosol. ammonia:ferricytochrome-c oxidoreductase (EC 1.7.2.2), encoded by aap:NT05HA_0041.
- H+ + Nitrite + Cytochrome c2+ <=> NO + H2O + Cytochrome c3+ in the cytosol. Nitrite Reductase (No-Forming) (EC 1.7.2.1), encoded by nmx:NMA510612_2118 or nwe:SAMEA3174300_1210.
- Oxidized azurin + H2O + NO <=> Reduced azurin + H+ + Nitrite in the cytosol. Nitric-Oxide:Oxidized Azurin Oxidoreductase (EC 1.7.2.1), encoded by nmx:NMA510612_2118 or nwe:SAMEA3174300_1210.
- 3 NADH + 4 H+ + Nitrite => NH4OH + H2O + 3 NAD in the cytosol. ammonium-hydroxide:NADP+ oxidoreductase (EC 1.7.1.4), encoded by aprs:BI364_15200 or bma:BMAA1086.

Subsystem: Nitrogen metabolism